Riboflavin metabolism in Archaeoglobus fulgidus DSM 4304
Subsystem of No description (dengxiao01/model_contorl), a genome-scale metabolic model of Archaeoglobus fulgidus DSM 4304. It holds 6 reactions and 5 genes.
The model file names no subsystems; reactions are grouped by the subsystem or pathway that their identifiers have in BiGG, VMH, KEGG or MetaCyc, so a group may be only a fragment of its pathway.

reaction | equation | compartment | EC | gene rule | PMID
mnxr112803 | 2,5-diamino-6-(1-D-ribitylamino)pyrimidin-4(3H)-one 5'-phosphate + NAD(+) <-> NADH + 2,5-diamino-6-hydroxy-4-(5-phosphoribosylamino)-pyrimidine + H(+) | generic compartment 1 | 1.1.1.302 | AF_RS10090 [AF_2007] | -
mnxr112804 | 2,5-diamino-6-(1-D-ribitylamino)pyrimidin-4(3H)-one 5'-phosphate + NADP(+) <-> 2,5-diamino-6-hydroxy-4-(5-phosphoribosylamino)-pyrimidine + H(+) + NADPH | generic compartment 1 | 1.1.1.302 | AF_RS10090 [AF_2007] | -
mnxr188167 | GTP + 3 H2O <-> 2,5-diamino-6-hydroxy-4-(5-phosphoribosylamino)-pyrimidine + diphosphate + 2 H(+) + formate | generic compartment 1 | 3.5.4.25 | ribA;AF_0484 | -
mnxr192030 | 2 6,7-dimethyl-8-(1-D-ribityl)lumazine + H(+) <-> riboflavin + 5-amino-6-(D-ribitylamino)uracil | generic compartment 1 | 2.5.1.9 | ribC;AF_1416 | -
mnxr192247 | CDP + FMN + H(+) <-> CTP + riboflavin | generic compartment 1 | 2.7.1.161 | ribK;AF_2106 | -
mnxr192639 | FMN + H(+) + ATP <-> FAD + diphosphate | generic compartment 1 | 2.7.7.2 | ribL;AF_1418 | -

Genes: AF_RS10090, ribA;AF_0484, ribC;AF_1416, ribK;AF_2106, ribL;AF_1418